A KEGG organism pathway
Organism: Acidianus sp. HS-5 (Prokaryotes > Archaea > Thermoproteota > Acidianus) (part 3 of 5)
Genes are placed on KEGG's reference pathway by orthology. The organism may not use every step.

## Reaction sequence 36 (genes listed for only part of it)
1. Phosphoenolpyruvate + D-Erythrose 4-phosphate <=> 2-Dehydro-3-deoxy-D-arabino-heptonate 7-phosphate. Phosphoenolpyruvate + D-Erythrose 4-phosphate + H2O <=> 2-Dehydro-3-deoxy-D-arabino-heptonate 7-phosphate + Orthophosphate (R01826, EC 2.5.1.54). Catalysed by 3-deoxy-7-phosphoheptulonate synthase: HS5_26160.
2. 2-Dehydro-3-deoxy-D-arabino-heptonate 7-phosphate <=> 3-Dehydroquinate. 2-Dehydro-3-deoxy-D-arabino-heptonate 7-phosphate <=> 3-Dehydroquinate + Orthophosphate (R03083, EC 4.2.3.4). Catalysed by 3-dehydroquinate synthase: HS5_26150.
3. 3-Dehydroquinate <=> 3-Dehydroshikimate. 3-Dehydroquinate <=> 3-Dehydroshikimate + H2O (R03084, EC 4.2.1.10). Catalysed by 3-dehydroquinate dehydratase I: HS5_26100.
4. 3-Dehydroshikimate <=> Shikimate. Reaction R02413. No gene is listed for this step.
5. Shikimate <=> Shikimate 3-phosphate. ATP + Shikimate <=> ADP + Shikimate 3-phosphate (R02412, EC 2.7.1.71). Catalysed by shikimate kinase: HS5_26120.
6. Shikimate 3-phosphate <=> 5-O-(1-Carboxyvinyl)-3-phosphoshikimate. Phosphoenolpyruvate + Shikimate 3-phosphate <=> Orthophosphate + 5-O-(1-Carboxyvinyl)-3-phosphoshikimate (R03460, EC 2.5.1.19). Catalysed by 3-phosphoshikimate 1-carboxyvinyltransferase: HS5_26110.
7. 5-O-(1-Carboxyvinyl)-3-phosphoshikimate <=> Chorismate. 5-O-(1-Carboxyvinyl)-3-phosphoshikimate <=> Chorismate + Orthophosphate (R01714, EC 4.2.3.5). Catalysed by chorismate synthase: HS5_26130.

## Reaction sequence 37 (genes listed for only part of it)
1. Glycine <=> L-Serine. 5,10-Methylenetetrahydrofolate + Glycine + H2O <=> Tetrahydrofolate + L-Serine (R00945, EC 2.1.2.1). Catalysed by glycine hydroxymethyltransferase: HS5_27070.
2. L-Serine <=> Hydroxypyruvate. Reaction R00588. No gene is listed for this step.
3. Hydroxypyruvate <=> D-Glycerate. D-Glycerate + NAD+ <=> Hydroxypyruvate + NADH + H+ (R01388, EC 1.1.1.26). Catalysed by glyoxylate reductase: HS5_19010.
4. D-Glycerate <=> 2-Phospho-D-glycerate. D-Glycerate + ATP <=> 2-Phospho-D-glycerate + ADP (R08572, EC 2.7.1.165). Catalysed by glycerate 2-kinase: HS5_19100.
5. 2-Phospho-D-glycerate <=> Phosphoenolpyruvate. Reaction R00658 (HS5_27420), as in step 5 of reaction sequence 3.
6. Phosphoenolpyruvate <=> Oxaloacetate. Reaction R00345 (HS5_11860), as in step 3 of reaction sequence 26.
7. Oxaloacetate <=> (S)-Malate. Reaction R00342 (HS5_15980), as in step 10 of reaction sequence 2.
8. (S)-Malate <=> L-Malyl-CoA. Reaction R01256. No gene is listed for this step.
9. L-Malyl-CoA <=> Glyoxylate. Reaction R00473. No gene is listed for this step.
10. Glyoxylate <=> Glycine. Reaction R00588. No gene is listed for this step.

## Reaction sequence 38 (genes listed for only part of it)
1. Cob(II)yrinate a,c diamide <=> Adenosyl cobyrinate a,c diamide. 2 ATP + 2 Cob(II)yrinate a,c diamide + [Reduced NADPH---hemoprotein reductase] <=> 2 Triphosphate + 2 Adenosyl cobyrinate a,c diamide + [Oxidized NADPH---hemoprotein reductase] (R12184, EC 2.5.1.17). Catalysed by cob(I)alamin adenosyltransferase: HS5_25500, HS5_26620.
2. Adenosyl cobyrinate a,c diamide <=> Adenosyl cobyrinate hexaamide. Adenosyl cobyrinate a,c diamide + 4 L-Glutamine + 4 ATP + 4 H2O <=> Adenosyl cobyrinate hexaamide + 4 L-Glutamate + 4 Orthophosphate + 4 ADP (R05225, EC 6.3.5.10). Catalysed by adenosylcobyric acid synthase: HS5_24630.
3. Adenosyl cobyrinate hexaamide <=> Adenosyl cobinamide. ATP + Adenosyl cobyrinate hexaamide + (R)-1-Aminopropan-2-ol <=> ADP + Orthophosphate + Adenosyl cobinamide (R07302, EC 6.3.1.10). Catalysed by adenosylcobinamide-phosphate synthase: HS5_24610.
4. Adenosyl cobinamide <=> Adenosyl cobinamide phosphate. Reaction R05221 or R06558. No gene is listed for this step.
  Alternative to steps 3-4: Adenosyl cobyrinate hexaamide <=> Adenosyl cobinamide phosphate. Adenosyl cobyrinate hexaamide + D-1-Aminopropan-2-ol O-phosphate + ATP <=> Adenosyl cobinamide phosphate + ADP + Orthophosphate (R06529, EC 6.3.1.10). Catalysed by adenosylcobinamide-phosphate synthase: HS5_24610.
5. Adenosyl cobinamide phosphate <=> Adenosine-GDP-cobinamide. Adenosyl cobinamide phosphate + GTP <=> Adenosine-GDP-cobinamide + Diphosphate (R05222, EC 2.7.7.62). Catalysed by adenosylcobinamide-phosphate guanylyltransferase: HS5_12950.
6. New starting compound: Dimethylbenzimidazole <=> N1-(5-Phospho-alpha-D-ribosyl)-5,6-dimethylbenzimidazole. Reaction R04148. No gene is listed for this step.
7. N1-(5-Phospho-alpha-D-ribosyl)-5,6-dimethylbenzimidazole <=> alpha-Ribazole. Reaction R04594. No gene is listed for this step.
8. Adenosine-GDP-cobinamide + alpha-Ribazole <=> Cobamide coenzyme. Cobamide coenzyme + GMP <=> Adenosine-GDP-cobinamide + alpha-Ribazole (R05223, EC 2.7.8.26). Catalysed by adenosylcobinamide-GDP ribazoletransferase: HS5_24620.

## Reaction sequence 39 (genes listed for only part of it)
1. 3-Methyl-2-oxobutanoic acid <=> 2-Dehydropantoate. 5,10-Methylenetetrahydrofolate + 3-Methyl-2-oxobutanoic acid + H2O <=> Tetrahydrofolate + 2-Dehydropantoate (R01226, EC 2.1.2.11). Catalysed by 3-methyl-2-oxobutanoate hydroxymethyltransferase: HS5_14270.
2. 2-Dehydropantoate <=> (R)-Pantoate. Reaction R02472. No gene is listed for this step.
3. (R)-Pantoate <=> (R)-4-Phosphopantoate. ATP + (R)-Pantoate <=> ADP + (R)-4-Phosphopantoate (R09378, EC 2.7.1.169). Catalysed by pantoate kinase: HS5_10030.
4. (R)-4-Phosphopantoate <=> D-4'-Phosphopantothenate. ATP + (R)-4-Phosphopantoate + beta-Alanine <=> AMP + Diphosphate + D-4'-Phosphopantothenate (R09379, EC 6.3.2.36). Catalysed by 4-phosphopantoate---beta-alanine ligase: HS5_10040.
5. D-4'-Phosphopantothenate <=> (R)-4'-Phosphopantothenoyl-L-cysteine. CTP + D-4'-Phosphopantothenate + L-Cysteine <=> CMP + Diphosphate + (R)-4'-Phosphopantothenoyl-L-cysteine (R04231, EC 6.3.2.5). Catalysed by phosphopantothenoylcysteine decarboxylase / phosphopantothenate---cysteine ligase: HS5_20230.
6. (R)-4'-Phosphopantothenoyl-L-cysteine <=> Pantetheine 4'-phosphate. (R)-4'-Phosphopantothenoyl-L-cysteine <=> Pantetheine 4'-phosphate + CO2 (R03269, EC 4.1.1.36). Catalysed by phosphopantothenoylcysteine decarboxylase / phosphopantothenate---cysteine ligase: HS5_20230.
7. Pantetheine 4'-phosphate <=> Dephospho-CoA. Reaction R03035. No gene is listed for this step.
8. Dephospho-CoA <=> CoA. GTP + Dephospho-CoA <=> GDP + CoA (R12608, EC 2.7.1.237). Catalysed by GTP-dependent dephospho-CoA kinase: HS5_20840.

## Reaction sequence 40 (genes listed for only part of it)
1. Uroporphyrinogen III <=> Precorrin 2. Reaction R03194 (HS5_10380), as in step 1 of reaction sequence 27.
2. Precorrin 2 <=> Precorrin 3A. S-Adenosyl-L-methionine + Precorrin 2 <=> S-Adenosyl-L-homocysteine + Precorrin 3A + H+ (R03948, EC 2.1.1.130). Catalysed by precorrin-2/cobalt-factor-2 C20-methyltransferase: HS5_08220, HS5_16350.
3. Precorrin 3A <=> Precorrin 3B. Reaction R05217. No gene is listed for this step.
4. Precorrin 3B <=> Precorrin 4. S-Adenosyl-L-methionine + Precorrin 3B <=> S-Adenosyl-L-homocysteine + Precorrin 4 (R05180, EC 2.1.1.131). Catalysed by precorrin-3B C17-methyltransferase / cobalt-factor III methyltransferase: HS5_08250.
5. Precorrin 4 <=> Precorrin 5. S-Adenosyl-L-methionine + Precorrin 4 <=> S-Adenosyl-L-homocysteine + Precorrin 5 (R05181, EC 2.1.1.133). Catalysed by precorrin-4/cobalt-precorrin-4 C11-methyltransferase: HS5_08210.
6. Precorrin 5 <=> Precorrin 6X. Reaction R05219. No gene is listed for this step.
7. Precorrin 6X <=> Precorrin 6Y. Reaction R05150. No gene is listed for this step.
8. Precorrin 6Y <=> Precorrin 8X. Reaction R05149. No gene is listed for this step.
9. Precorrin 8X <=> Hydrogenobyrinate (R05177, EC 5.4.99.61). Catalysed by precorrin-8X/cobalt-precorrin-8 methylmutase: HS5_08260.
10. Hydrogenobyrinate <=> Hydrogenobyrinate a,c diamide. Hydrogenobyrinate + 2 L-Glutamine + 2 ATP + 2 H2O <=> Hydrogenobyrinate a,c diamide + 2 Orthophosphate + 2 L-Glutamate + 2 ADP (R05224, EC 6.3.5.9). Catalysed by cobyrinic acid a,c-diamide synthase: HS5_20960.
11. Hydrogenobyrinate a,c diamide <=> Cob(II)yrinate a,c diamide. Reaction R05227. No gene is listed for this step.

## Reaction sequence 41 (genes listed for only part of it)
1. GTP <=> Formamidopyrimidine nucleoside triphosphate. GTP + H2O <=> Formamidopyrimidine nucleoside triphosphate (R00428, EC 3.5.4.16). Catalysed by GTP cyclohydrolase IA: HS5_26760.
2. Formamidopyrimidine nucleoside triphosphate <=> 2,5-Diaminopyrimidine nucleoside triphosphate. Formamidopyrimidine nucleoside triphosphate + H2O <=> 2,5-Diaminopyrimidine nucleoside triphosphate + Formate (R05046, EC 3.5.4.16). Catalysed by GTP cyclohydrolase IA: HS5_26760.
3. 2,5-Diaminopyrimidine nucleoside triphosphate <=> 2,5-Diamino-6-(5'-triphosphoryl-3',4'-trihydroxy-2'-oxopentyl)-amino-4-oxopyrimidine (R05048, EC 3.5.4.16). Catalysed by GTP cyclohydrolase IA: HS5_26760.
4. 2,5-Diamino-6-(5'-triphosphoryl-3',4'-trihydroxy-2'-oxopentyl)-amino-4-oxopyrimidine <=> 7,8-Dihydroneopterin 3'-triphosphate. 7,8-Dihydroneopterin 3'-triphosphate + H2O <=> 2,5-Diamino-6-(5'-triphosphoryl-3',4'-trihydroxy-2'-oxopentyl)-amino-4-oxopyrimidine (R04639, EC 3.5.4.16). Catalysed by GTP cyclohydrolase IA: HS5_26760.
5. 7,8-Dihydroneopterin 3'-triphosphate <=> 6-Carboxy-5,6,7,8-tetrahydropterin. Reaction R09959. No gene is listed for this step.
6. 6-Carboxy-5,6,7,8-tetrahydropterin <=> 7-Carboxy-7-carbaguanine. 6-Carboxy-5,6,7,8-tetrahydropterin <=> 7-Carboxy-7-carbaguanine + Ammonia (R10002, EC 4.3.99.3). Catalysed by 7-carboxy-7-deazaguanine synthase: HS5_05860.
7. 7-Carboxy-7-carbaguanine <=> 7-Cyano-7-carbaguanine. 2 ATP + Ammonia + 7-Carboxy-7-carbaguanine <=> 2 AMP + 2 Diphosphate + 7-Cyano-7-carbaguanine (R09978, EC 6.3.4.20). Catalysed by 7-cyano-7-deazaguanine synthase: HS5_00330, HS5_05470, HS5_20110.
8. 7-Cyano-7-carbaguanine <=> 7-Aminomethyl-7-carbaguanine. Reaction R07605. No gene is listed for this step.

## Reaction sequence 42
1. L-Aspartate <=> Iminoaspartate. L-Aspartate + Oxygen <=> Iminoaspartate + Hydrogen peroxide (R00481, EC 1.4.3.16). Catalysed by L-aspartate oxidase: HS5_10520.
2. Iminoaspartate <=> Quinolinate. Quinolinate + 2 H2O + Orthophosphate <=> Iminoaspartate + Glycerone phosphate (R04292, EC 2.5.1.72). Catalysed by quinolinate synthase: HS5_12280.
3. Quinolinate <=> Nicotinate D-ribonucleotide. Nicotinate D-ribonucleotide + Diphosphate + CO2 <=> Quinolinate + 5-Phospho-alpha-D-ribose 1-diphosphate (R03348, EC 2.4.2.19). Catalysed by nicotinate-nucleotide pyrophosphorylase (carboxylating): HS5_09110.
4. Nicotinate D-ribonucleotide <=> Deamino-NAD+. ATP + Nicotinate D-ribonucleotide <=> Diphosphate + Deamino-NAD+ (R03005, EC 2.7.7.1). Catalysed by nicotinamide-nucleotide adenylyltransferase: HS5_21510.
5. Deamino-NAD+ <=> NAD+. ATP + Deamino-NAD+ + Ammonia <=> AMP + Diphosphate + NAD+ (R00189, EC 6.3.1.5). Catalysed by NAD+ synthase: HS5_12430.

## Reaction sequence 43 (genes listed for only part of it)
1. UDP <=> dUDP. Reaction R02018 (HS5_27930), as in step 7 of reaction sequence 32.
2. dUDP <=> dUTP. Reaction R02331 (HS5_21260), as in step 8 of reaction sequence 32.
3. dUTP <=> dUMP. Reaction R02100. No gene is listed for this step.
4. dUMP <=> dTMP. 5,10-Methylenetetrahydrofolate + dUMP + NADPH + H+ <=> Tetrahydrofolate + dTMP + NADP+ (R06613, EC 2.1.1.148). Catalysed by thymidylate synthase (FAD): HS5_25950.
5. dTMP <=> dTDP. ATP + dTMP <=> ADP + dTDP (R02094, EC 2.7.4.9). Catalysed by dTMP kinase: HS5_18180, HS5_18190, HS5_18970.
6. dTDP <=> dTTP. ATP + dTDP <=> ADP + dTTP (R02093, EC 2.7.4.6). Catalysed by nucleoside-diphosphate kinase: HS5_21260.

## Reaction sequence 44 (genes listed for only part of it)
1. GTP <=> 2,5-Diamino-6-(5-phospho-D-ribosylamino)pyrimidin-4(3H)-one. Reaction R00425. No gene is listed for this step.
2. 2,5-Diamino-6-(5-phospho-D-ribosylamino)pyrimidin-4(3H)-one => 2,5-Diamino-6-(5-phospho-D-ribitylamino)pyrimidin-4(3H)-one. 2,5-Diamino-6-(5-phospho-D-ribosylamino)pyrimidin-4(3H)-one + NADH + H+ <=> 2,5-Diamino-6-(5-phospho-D-ribitylamino)pyrimidin-4(3H)-one + NAD+ (R09375, EC 1.1.1.302). Catalysed by 2,5-diamino-6-(ribosylamino)-4(3H)-pyrimidinone 5'-phosphate reductase: HS5_21340. Alternatively: 2,5-Diamino-6-(5-phospho-D-ribosylamino)pyrimidin-4(3H)-one + NADPH + H+ <=> 2,5-Diamino-6-(5-phospho-D-ribitylamino)pyrimidin-4(3H)-one + NADP+ (R09376, EC 1.1.1.302). Catalysed by 2,5-diamino-6-(ribosylamino)-4(3H)-pyrimidinone 5'-phosphate reductase: HS5_21340.
3. 2,5-Diamino-6-(5-phospho-D-ribitylamino)pyrimidin-4(3H)-one <=> 5-Amino-6-(5'-phospho-D-ribitylamino)uracil. Reaction R09377. No gene is listed for this step.
4. 5-Amino-6-(5'-phospho-D-ribitylamino)uracil <=> 5-Amino-6-(1-D-ribitylamino)uracil. Reaction R07280. No gene is listed for this step.
5. New starting compound: D-Ribulose 5-phosphate <=> L-3,4-Dihydroxybutan-2-one 4-phosphate. D-Ribulose 5-phosphate <=> L-3,4-Dihydroxybutan-2-one 4-phosphate + Formate (R07281, EC 4.1.99.12). Catalysed by 3,4-dihydroxy 2-butanone 4-phosphate synthase: HS5_20990.
6. 5-Amino-6-(1-D-ribitylamino)uracil + L-3,4-Dihydroxybutan-2-one 4-phosphate <=> 6,7-Dimethyl-8-(D-ribityl)lumazine. 5-Amino-6-(1-D-ribitylamino)uracil + L-3,4-Dihydroxybutan-2-one 4-phosphate <=> 6,7-Dimethyl-8-(D-ribityl)lumazine + 2 H2O + Orthophosphate (R04457, EC 2.5.1.78). Catalysed by 6,7-dimethyl-8-ribityllumazine synthase: HS5_21010.
7. 6,7-Dimethyl-8-(D-ribityl)lumazine <=> Riboflavin. 2 6,7-Dimethyl-8-(D-ribityl)lumazine <=> Riboflavin + 5-Amino-6-(1-D-ribitylamino)uracil (R00066, EC 2.5.1.9). Catalysed by riboflavin synthase: HS5_21000.
8. Riboflavin <=> FMN. Reaction R00549. No gene is listed for this step.
9. FMN <=> FAD. ATP + FMN <=> Diphosphate + FAD (R00161, EC 2.7.7.2). Catalysed by FAD synthetase: HS5_28130.

## Reaction sequence 45 (genes listed for only part of it)
1. Uracil <=> 5,6-Dihydrouracil. Reaction R00978 or R00977. No gene is listed for this step.
2. 5,6-Dihydrouracil <=> 3-Ureidopropionate. 5,6-Dihydrouracil + H2O <=> 3-Ureidopropionate (R02269, EC 3.5.2.2). Catalysed by dihydropyrimidinase: HS5_17740, HS5_17790.
3. 3-Ureidopropionate <=> beta-Alanine. 3-Ureidopropionate + H2O <=> beta-Alanine + CO2 + Ammonia (R00905, EC 3.5.1.6). Catalysed by beta-ureidopropionase: HS5_17760.
4. New starting compound: Thymine <=> (R)-5,6-Dihydrothymine. Reaction R01415 or R11026. No gene is listed for this step.
5. (R)-5,6-Dihydrothymine <=> (R)-3-Ureidoisobutyrate. (R)-5,6-Dihydrothymine + H2O <=> (R)-3-Ureidoisobutyrate (R03055, EC 3.5.2.2). Catalysed by dihydropyrimidinase: HS5_17740, HS5_17790.
6. (R)-3-Ureidoisobutyrate <=> (R)-3-Amino-2-methylpropanoate. (R)-3-Ureidoisobutyrate + H2O <=> (R)-3-Amino-2-methylpropanoate + CO2 + Ammonia (R04666, EC 3.5.1.6). Catalysed by beta-ureidopropionase: HS5_17760.

## Reaction sequence 46 (genes listed for only part of it)
1. D-Gluconic acid <=> 2-Dehydro-3-deoxy-D-gluconate. Reaction R01538 (HS5_15440), as in step 1 of reaction sequence 8.
2. 2-Dehydro-3-deoxy-D-gluconate <=> 2-Dehydro-3-deoxy-6-phospho-D-gluconate. Reaction R01541. No gene is listed for this step.
3. 2-Dehydro-3-deoxy-6-phospho-D-gluconate <=> D-Glyceraldehyde 3-phosphate + Pyruvate (R05605, EC 4.1.2.55). Catalysed by 2-dehydro-3-deoxy-phosphogluconate/2-dehydro-3-deoxy-6-phosphogalactonate aldolase: HS5_15430.
4. New starting compound: D-Galactonate <=> 2-Dehydro-3-deoxy-D-galactonate. Reaction R03033 (HS5_15440), as in step 3 of reaction sequence 8.
5. 2-Dehydro-3-deoxy-D-galactonate <=> 2-Dehydro-3-deoxy-6-phospho-D-galactonate. Reaction R03387. No gene is listed for this step.
6. 2-Dehydro-3-deoxy-6-phospho-D-galactonate <=> D-Glyceraldehyde 3-phosphate. 2-Dehydro-3-deoxy-6-phospho-D-galactonate <=> Pyruvate + D-Glyceraldehyde 3-phosphate (R01064, EC 4.1.2.55). Catalysed by 2-dehydro-3-deoxy-phosphogluconate/2-dehydro-3-deoxy-6-phosphogalactonate aldolase: HS5_15430.
7. D-Glyceraldehyde 3-phosphate <=> 3-Phospho-D-glycerate. Reaction R01058 or R10860. No gene is listed for this step.

## Reaction sequence 47 (genes listed for only part of it)
1. D-Glucose 1-phosphate <=> ADP-glucose. Reaction R00948. No gene is listed for this step.
2. ADP-glucose <=> Amylose. ADP-glucose + Amylose <=> ADP + Amylose (R02421, EC 2.4.1.21). Catalysed by starch synthase: HS5_10820.
3. Amylose <=> Starch. Reaction R02110. No gene is listed for this step.
4. Starch <=> Maltodextrin. Starch + n H2O <=> (n+1) Maltodextrin (R11261, EC 3.2.1.68). Catalysed by isoamylase: HS5_24210.
5. Maltodextrin <=> 1-alpha-D-[(1->4)-alpha-D-Glucosyl](n-1)-alpha-D-glucopyranoside (R01824, EC 5.4.99.15). Catalysed by (1->4)-alpha-D-glucan 1-alpha-D-glucosylmutase: HS5_24200.
6. 1-alpha-D-[(1->4)-alpha-D-Glucosyl](n-1)-alpha-D-glucopyranoside <=> alpha,alpha-Trehalose. 1-alpha-D-[(1->4)-alpha-D-Glucosyl](n-1)-alpha-D-glucopyranoside + H2O <=> alpha,alpha-Trehalose + Maltodextrin (R11256, EC 3.2.1.141). Catalysed by maltooligosyltrehalose trehalohydrolase: HS5_24230.

## Reaction sequence 48 (genes listed for only part of it)
1. Glycine + NAD+ <=> ADP-5-ethyl-4-methylthiazole-2-carboxylate. NAD+ + Glycine + Hydrogen sulfide <=> Nicotinamide + ADP-5-ethyl-4-methylthiazole-2-carboxylate + 3 H2O (R12026, EC 2.4.2.59). Catalysed by sulfide-dependent adenosine diphosphate thiazole synthase: HS5_20660.
2. ADP-5-ethyl-4-methylthiazole-2-carboxylate <=> 2-(2-Carboxy-4-methylthiazol-5-yl)ethyl phosphate. Reaction R10711. No gene is listed for this step.
3. New starting compound: Aminoimidazole ribotide <=> 4-Amino-2-methyl-5-(phosphooxymethyl)pyrimidine. Reaction R03472. No gene is listed for this step.
4. 4-Amino-2-methyl-5-(phosphooxymethyl)pyrimidine <=> 4-Amino-5-hydroxymethyl-2-methylpyrimidine diphosphate. ATP + 4-Amino-2-methyl-5-(phosphooxymethyl)pyrimidine <=> ADP + 4-Amino-5-hydroxymethyl-2-methylpyrimidine diphosphate (R04509, EC 2.7.4.7). Catalysed by hydroxymethylpyrimidine kinase / phosphomethylpyrimidine kinase / thiamine-phosphate diphosphorylase: HS5_09990.
5. 4-Amino-5-hydroxymethyl-2-methylpyrimidine diphosphate + 2-(2-Carboxy-4-methylthiazol-5-yl)ethyl phosphate <=> Thiamin monophosphate. 4-Amino-5-hydroxymethyl-2-methylpyrimidine diphosphate + 2-(2-Carboxy-4-methylthiazol-5-yl)ethyl phosphate <=> Thiamin monophosphate + Diphosphate + CO2 (R10712, EC 2.5.1.3). Catalysed by hydroxymethylpyrimidine kinase / phosphomethylpyrimidine kinase / thiamine-phosphate diphosphorylase: HS5_09990; thiamine-phosphate diphosphorylase: HS5_12980.
6. Thiamin monophosphate <=> Thiamin diphosphate. ATP + Thiamin monophosphate <=> ADP + Thiamin diphosphate (R00617, EC 2.7.4.16). Catalysed by thiamine-monophosphate kinase: HS5_21360.

## Reaction sequence 49
1. Chorismate <=> Prephenate (R01715, EC 5.4.99.5). Catalysed by chorismate mutase / prephenate dehydrogenase: HS5_26170.
2. Prephenate <=> 3-(4-Hydroxyphenyl)pyruvate. Prephenate + NAD+ <=> 3-(4-Hydroxyphenyl)pyruvate + CO2 + NADH + H+ (R01728, EC 1.3.1.12). Catalysed by chorismate mutase / prephenate dehydrogenase: HS5_26170.
3. 3-(4-Hydroxyphenyl)pyruvate <=> L-Tyrosine. L-Tyrosine + 2-Oxoglutarate <=> 3-(4-Hydroxyphenyl)pyruvate + L-Glutamate (R00734, EC 2.6.1.1, 2.6.1.9). Catalysed by aspartate aminotransferase: HS5_27590; histidinol-phosphate aminotransferase: HS5_23600, HS5_25470.

## Reaction sequence 50 (genes listed for only part of it)
1. L-Methionine <=> S-Adenosyl-L-methionine. Orthophosphate + Diphosphate + S-Adenosyl-L-methionine <=> ATP + L-Methionine + H2O (R00177, EC 2.5.1.6). Catalysed by S-adenosylmethionine synthetase: HS5_19970.
2. S-Adenosyl-L-methionine <=> S-Adenosyl-L-homocysteine. S-Adenosyl-L-methionine + DNA cytosine <=> S-Adenosyl-L-homocysteine + 5-Methylcytosine in DNA (R04858, EC 2.1.1.37). Catalysed by DNA (cytosine-5)-methyltransferase 1: HS5_21840.
3. S-Adenosyl-L-homocysteine <=> L-Homocysteine. S-Adenosyl-L-homocysteine + H2O <=> Adenosine + L-Homocysteine (R00192, EC 3.13.2.1). Catalysed by adenosylhomocysteinase: HS5_19600.
4. L-Serine + L-Homocysteine <=> L-Cystathionine. Reaction R01290. No gene is listed for this step.

## Reaction sequence 51 (genes listed for only part of it)
1. IMP <=> Xanthosine 5'-phosphate. Reaction R01130. No gene is listed for this step.
2. Xanthosine 5'-phosphate <=> GMP. ATP + Xanthosine 5'-phosphate + Ammonia <=> AMP + Diphosphate + GMP (R01230, EC 6.3.5.2). Catalysed by GMP synthase (glutamine-hydrolysing): HS5_09120, HS5_24640. Alternatively: ATP + Xanthosine 5'-phosphate + L-Glutamine + H2O <=> AMP + Diphosphate + GMP + L-Glutamate (R01231, EC 6.3.5.2). Catalysed by GMP synthase (glutamine-hydrolysing): HS5_09120, HS5_24640.
3. GMP <=> GDP. Reaction R00332. No gene is listed for this step.
4. GDP <=> GTP. ATP + GDP <=> ADP + GTP (R00330, EC 2.7.4.6). Catalysed by nucleoside-diphosphate kinase: HS5_21260.

## Reaction sequence 52 (genes listed for only part of it)
1. L-Arginine <=> Agmatine. Reaction R00566. No gene is listed for this step.
2. Agmatine <=> Putrescine. Agmatine + H2O <=> Putrescine + Urea (R01157, EC 3.5.3.11). Catalysed by agmatinase: speB (HS5_17670), HS5_20580.
3. New starting compound: S-Adenosyl-L-methionine <=> S-Adenosylmethioninamine. S-Adenosyl-L-methionine + H+ <=> S-Adenosylmethioninamine + CO2 (R00178, EC 4.1.1.50). Catalysed by S-adenosylmethionine decarboxylase: HS5_25530, HS5_27020.
4. S-Adenosylmethioninamine + Putrescine <=> Spermidine. S-Adenosylmethioninamine + Putrescine <=> 5'-Methylthioadenosine + Spermidine (R01920, EC 2.5.1.16). Catalysed by spermidine synthase: HS5_21880.

## Reaction sequence 53 (genes listed for only part of it)
1. D-Fructose 6-phosphate + D-Glyceraldehyde 3-phosphate <=> D-Erythrose 4-phosphate + D-Xylulose 5-phosphate (R01067, EC 2.2.1.1). Catalysed by transketolase: HS5_26180, HS5_26190.
2. D-Erythrose 4-phosphate + D-Fructose 6-phosphate <=> Sedoheptulose 7-phosphate + D-Glyceraldehyde 3-phosphate. Reaction R08575. No gene is listed for this step.
3. Sedoheptulose 7-phosphate + D-Glyceraldehyde 3-phosphate <=> D-Ribose 5-phosphate + D-Xylulose 5-phosphate (R01641, EC 2.2.1.1). Catalysed by transketolase: HS5_26180, HS5_26190.
4. D-Xylulose 5-phosphate <=> D-Ribulose 5-phosphate. Reaction R01529. No gene is listed for this step.
5. D-Ribulose 5-phosphate <=> D-Ribose 5-phosphate. Reaction R01056 (HS5_21630), as in step 3 of reaction sequence 22.

## Reaction sequence 54 (genes listed for only part of it)
1. Pyruvate <=> (R)-2-Methylmalate. Reaction R07399. No gene is listed for this step.
2. (R)-2-Methylmalate <=> 2-Methylmaleate. (R)-2-Methylmalate <=> 2-Methylmaleate + H2O (R03896, EC 4.2.1.35). Catalysed by 3-isopropylmalate/(R)-2-methylmalate dehydratase large subunit: HS5_08940; 3-isopropylmalate/(R)-2-methylmalate dehydratase small subunit: HS5_08950.
3. 2-Methylmaleate <=> D-erythro-3-Methylmalate. 2-Methylmaleate + H2O <=> D-erythro-3-Methylmalate (R03898, EC 4.2.1.35). Catalysed by 3-isopropylmalate/(R)-2-methylmalate dehydratase large subunit: HS5_08940; 3-isopropylmalate/(R)-2-methylmalate dehydratase small subunit: HS5_08950.
4. D-erythro-3-Methylmalate <=> 2-Oxobutanoate. 2-Oxobutanoate + CO2 + NADH + H+ <=> D-erythro-3-Methylmalate + NAD+ (R00994, EC 1.1.1.85). Catalysed by 3-isopropylmalate dehydrogenase: HS5_22160.

## Reaction sequence 55 (genes listed for only part of it)
1. 5-(2-Hydroxyethyl)-4-methylthiazole <=> 4-Methyl-5-(2-phosphooxyethyl)thiazole. Reaction R04448. No gene is listed for this step.
2. New starting compound: 4-Amino-5-hydroxymethyl-2-methylpyrimidine <=> 4-Amino-2-methyl-5-(phosphooxymethyl)pyrimidine. ATP + 4-Amino-5-hydroxymethyl-2-methylpyrimidine <=> ADP + 4-Amino-2-methyl-5-(phosphooxymethyl)pyrimidine (R03471, EC 2.7.1.49). Catalysed by hydroxymethylpyrimidine kinase / phosphomethylpyrimidine kinase / thiamine-phosphate diphosphorylase: HS5_09990.
3. 4-Amino-2-methyl-5-(phosphooxymethyl)pyrimidine <=> 4-Amino-5-hydroxymethyl-2-methylpyrimidine diphosphate. Reaction R04509 (HS5_09990), as in step 4 of reaction sequence 48.
4. 4-Amino-5-hydroxymethyl-2-methylpyrimidine diphosphate + 4-Methyl-5-(2-phosphooxyethyl)thiazole <=> Thiamin monophosphate. 4-Amino-5-hydroxymethyl-2-methylpyrimidine diphosphate + 4-Methyl-5-(2-phosphooxyethyl)thiazole <=> Diphosphate + Thiamin monophosphate (R03223, EC 2.5.1.3). Catalysed by hydroxymethylpyrimidine kinase / phosphomethylpyrimidine kinase / thiamine-phosphate diphosphorylase: HS5_09990; thiamine-phosphate diphosphorylase: HS5_12980.

## Reaction sequence 56 (genes listed for only part of it)
1. D-Galactose <=> alpha-D-Galactose (R10619, EC 5.1.3.3). Catalysed by aldose 1-epimerase: HS5_06730.
2. alpha-D-Galactose <=> alpha-D-Galactose 1-phosphate. Reaction R01092. No gene is listed for this step.
3. alpha-D-Galactose 1-phosphate + UDP-glucose <=> UDP-alpha-D-galactose + D-Glucose 1-phosphate. Reaction R00955. No gene is listed for this step.
4. UDP-alpha-D-galactose <=> UDP-glucose. UDP-glucose <=> UDP-alpha-D-galactose (R00291, EC 5.1.3.2). Catalysed by UDP-glucose 4-epimerase: HS5_08860.

## Reaction sequence 57 (genes listed for only part of it)
1. Siroheme <=> 12,18-Didecarboxysiroheme. Reaction R12000. No gene is listed for this step.
2. 12,18-Didecarboxysiroheme <=> Fe-coproporphyrin III (R12001). Catalysed by Fe-coproporphyrin III synthase: HS5_01070.
3. Fe-coproporphyrin III <=> Heme. Fe-coproporphyrin III + 2 S-Adenosyl-L-methionine <=> Heme + 2 CO2 + 2 5'-Deoxyadenosine + 2 L-Methionine (R12002, EC 1.3.98.6). Catalysed by AdoMet-dependent heme synthase: HS5_01060.

## Reaction sequence 58 (genes listed for only part of it)
1. Lycopene <=> gamma-Carotene. Reaction R05341. No gene is listed for this step.
2. gamma-Carotene <=> beta-Carotene. Reaction R03824. No gene is listed for this step.
3. beta-Carotene => beta-Cryptoxanthin. beta-Carotene + 2 Reduced ferredoxin + H+ + Oxygen <=> beta-Cryptoxanthin + 2 Oxidized ferredoxin + H2O (R07558, EC 1.14.15.24). Catalysed by beta-carotene 3-hydroxylase: crtZ (HS5_02320).
4. beta-Cryptoxanthin => Zeaxanthin. beta-Cryptoxanthin + 2 Reduced ferredoxin + H+ + Oxygen <=> Zeaxanthin + 2 Oxidized ferredoxin + H2O (R07559, EC 1.14.15.24). Catalysed by beta-carotene 3-hydroxylase: crtZ.

## Further reactions
  Acetoacetyl-[acp] <=> (3R)-3-Hydroxybutanoyl-[acyl-carrier protein]. (3R)-3-Hydroxybutanoyl-[acyl-carrier protein] + NADP+ <=> Acetoacetyl-[acp] + NADPH + H+ (R04533, EC 1.1.1.100). Catalysed by 3-oxoacyl-[acyl-carrier protein] reductase: fabG_3 (HS5_13910), HS5_17240, HS5_18630, HS5_28380.
  3-Oxohexanoyl-[acp] <=> (3R)-3-Hydroxyhexanoyl-[acyl-carrier protein]. (3R)-3-Hydroxyhexanoyl-[acyl-carrier protein] + NADP+ <=> 3-Oxohexanoyl-[acp] + NADPH + H+ (R04953, EC 1.1.1.100). Catalysed by 3-oxoacyl-[acyl-carrier protein] reductase: fabG_3, HS5_17240, HS5_18630, HS5_28380.
  3-Oxooctanoyl-[acp] <=> (3R)-3-Hydroxyoctanoyl-[acyl-carrier protein]. (3R)-3-Hydroxyoctanoyl-[acyl-carrier protein] + NADP+ <=> 3-Oxooctanoyl-[acp] + NADPH + H+ (R04536, EC 1.1.1.100). Catalysed by 3-oxoacyl-[acyl-carrier protein] reductase: fabG_3, HS5_17240, HS5_18630, HS5_28380.
  3-Oxodecanoyl-[acp] <=> (3R)-3-Hydroxydecanoyl-[acyl-carrier protein]. (3R)-3-Hydroxydecanoyl-[acyl-carrier protein] + NADP+ <=> 3-Oxodecanoyl-[acp] + NADPH (R04534, EC 1.1.1.100). Catalysed by 3-oxoacyl-[acyl-carrier protein] reductase: fabG_3, HS5_17240, HS5_18630, HS5_28380.

This pathway is Metabolic pathways - Acidianus sp. HS-5.
KEGG pathway acih01100
